Cardiolipin Biosynthesis CL(18:0/20:3(11Z,14Z,17Z)/14:0/22:5(7Z,10Z,13Z,16Z,19Z)) (SMP0290659)

Organism: Mus musculus
Category: Metabolite Pathway / Metabolic

Description:
Cardiolipin (CL) is an important component of the inner mitochondrial membrane where it constitutes about 20% of the total lipid composition. It is essential for the optimal function of numerous enzymes that are involved in mitochondrial energy metabolism (Wikipedia). Cardiolipin biosynthesis occurs mainly in the mitochondria, but there also exists an alternative synthesis route for CDP-diacylglycerol that takes place in the endoplasmic reticulum. This second route may supplement this pathway. All membrane-localized enzymes are coloured dark green in the image. First, dihydroxyacetone phosphate (or glycerone phosphate) from glycolysis is used by the cytosolic enzyme glycerol-3-phosphate dehydrogenase [NAD(+)] to synthesize sn-glycerol 3-phosphate. Second, the mitochondrial outer membrane enzyme glycerol-3-phosphate acyltransferase esterifies an acyl-group to the sn-1 position of sn-glycerol 3-phosphate to form 1-acyl-sn-glycerol 3-phosphate (lysophosphatidic acid or LPA). Third, the enzyme 1-acyl-sn-glycerol-3-phosphate acyltransferase converts LPA into phosphatidic acid (PA or 1,2-diacyl-sn-glycerol 3-phosphate) by esterifying an acyl-group to the sn-2 position of the glycerol backbone. PA is then transferred to the inner mitochondrial membrane to continue cardiolipin synthesis. Fourth, magnesium-dependent phosphatidate cytidylyltransferase catalyzes the conversion of PA into CDP-diacylglycerol. Fifth, CDP-diacylglycerol--glycerol-3-phosphate 3-phosphatidyltransferase synthesizes phosphatidylglycerophosphate (PGP). Sixth, phosphatidylglycerophosphatase and protein-tyrosine phosphatase dephosphorylates PGP to form phosphatidylglycerol (PG). Last, cardiolipin synthase catalyzes the synthesis of cardiolipin by transferring a phosphatidyl group from a second CDP-diacylglycerol to PG. It requires a divalent metal cation cofactor.

Reactions among these elements:
1. Dihydroxyacetone phosphate + NADH => Glycerol 3-phosphate + NAD; catalysed by Glycerol-3-phosphate dehydrogenase [NAD(+)], cytoplasmic (Gpd1)

Proteins:
Glycerol-3-phosphate dehydrogenase [NAD(+)], cytoplasmic (Gpd1, P13707); Glycerol-3-phosphate dehydrogenase [NAD(+)], cytoplasmic (Gpd1, Q5DTS5); 1-Acyl-sn-glycerol-3-phosphate acyltransferase epsilon (Agpat5, Q9D1E8); 1-acyl-sn-glycerol-3-phosphate acyltransferase epsilon (Agpat5, Q8CGN6); Phosphatidate cytidylyltransferase 2 (Cds2, Q99L43); Phosphatidate cytidylyltransferase 2 (Cds2, Q6NSU1); CDP-diacylglycerol--glycerol-3-phosphate 3-phosphatidyltransferase, mitochondrial (Pgs1, Q8BHF7); CDP-diacylglycerol--glycerol-3-phosphate 3-phosphatidyltransferase, mitochondrial (Pgs1, Q8R4R7); Phosphatidylglycerophosphatase and protein-tyrosine phosphatase 1 (Ptpmt1, Q66GT5); Phosphatidylglycerophosphatase and protein-tyrosine phosphatase 1 (Ptpmt1, Q9D622); Glycerol-3-phosphate acyltransferase; Cardiolipin synthase

Genes in the diagram:
Gpam, Crls1

Metabolites:
Coenzyme A; Cytidine monophosphate; Cytidine triphosphate; Dihydroxyacetone phosphate; Eicosatrienoyl-CoA; Glycerol 3-phosphate; Heptadecanoyl-CoA; Hydrogen Ion; LysoPA(18:0/0:0); NAD; NADH; PG(16:0/16:0); Phosphate; Pyrophosphate; Water

References:
PMID 3027100, PMID 3755721, PMID 3015943, PMID 1721057, PMID 16682971, PMID 16141072